Path2Models BMID000000142205: Butanoate metabolism
Organism: Chlamydia trachomatis L2b/795
5 reactions and 7 genes.
The model assigns no subsystems; reactions are grouped by the KEGG pathway of their KEGG reaction, so a group may be only a fragment of its pathway. Arrows are two-way because the pipeline did not curate directions.

reaction | equation | compartment | EC | gene rule | PMID
Succinate:ubiquinone oxidoreductase | succinate(2-) + Ubiquinone ⇌ Ubiquinol + fumarate(2-) | intracellular | 1.3.5.1 | L2B795_00619 or L2B795_00620 or L2B795_00621 | -
butanal:NADP+ oxidoreductase (CoA-acylating) | H(+) + butanoyl-CoA + NADPH ⇌ butanal + CoA + NADP(+) | intracellular | 1.2.1.10, 1.2.1.57 | - | -
R03545 | H(+) + butanal + NADPH ⇌ butan-1-ol + NADP(+) | intracellular | 1.1.1.- | - | -
Acetyl-CoA:formate C-acetyltransferase | CoA + pyruvate ⇌ acetyl-CoA(4-) + formate | intracellular | 1.97.1.4, 2.3.1.54 | L2B795_00251 or L2B795_00252 or L2B795_00253 or L2B795_00585 | -
pyruvate:ferredoxin 2-oxidoreductase (CoA-acetylating) | H(+) + CO(2) + reduced ferredoxin + acetyl-CoA(4-) ⇌ CoA + oxidized ferredoxin + pyruvate | intracellular | 1.2.7.-, 1.2.7.1 | L2B795_00251 or L2B795_00252 or L2B795_00253 or L2B795_00585 | -